Pathway: Arginine biosynthesis - Bacillus subtilis subsp. subtilis JH642
KEGG pathway bsul00220
Organism: Bacillus subtilis subsp. subtilis JH642 (Prokaryotes > Bacteria > Bacilli > Bacillus)
Derived from the reference map by orthology, which does not show that the pathway is active here.
Class: Metabolism > Amino acid metabolism

Ornithine biosynthesis, glutamate => ornithine (module M00028, complete in this genome)
1) L-Glutamate => N-Acetyl-L-glutamate. Acetyl-CoA + L-Glutamate <=> CoA + N-Acetyl-L-glutamate (R00259, EC 2.3.1.1). Catalysed by glutamate N-acetyltransferase / amino-acid N-acetyltransferase: argJ (BSUA_01219); N-acetylglutamate synthase: yobR (BSUA_02052).
2) N-Acetyl-L-glutamate => N-Acetyl-L-glutamate 5-phosphate. ATP + N-Acetyl-L-glutamate <=> ADP + N-Acetyl-L-glutamate 5-phosphate (R02649, EC 2.7.2.8). Catalysed by acetylglutamate kinase: argB (BSUA_01220).
3) N-Acetyl-L-glutamate 5-phosphate => N-Acetyl-L-glutamate 5-semialdehyde. N-Acetyl-L-glutamate 5-semialdehyde + Orthophosphate + NADP+ <=> N-Acetyl-L-glutamate 5-phosphate + NADPH + H+ (R03443, EC 1.2.1.38). Catalysed by N-acetyl-gamma-glutamyl-phosphate reductase: argC (BSUA_01218).
4) N-Acetyl-L-glutamate 5-semialdehyde => N-Acetylornithine. N-Acetylornithine + 2-Oxoglutarate <=> N-Acetyl-L-glutamate 5-semialdehyde + L-Glutamate (R02283, EC 2.6.1.11). Catalysed by acetylornithine/N-succinyldiaminopimelate aminotransferase: argD (BSUA_01221).
5) N-Acetylornithine => L-Ornithine. N-Acetylornithine + H2O <=> Acetate + L-Ornithine (R00669, EC 3.5.1.16). Catalysed by acetylornithine deacetylase: yodQ (BSUA_02123). Alternatively: N-Acetylornithine + L-Glutamate <=> L-Ornithine + N-Acetyl-L-glutamate (R02282, EC 2.3.1.35). Catalysed by glutamate N-acetyltransferase / amino-acid N-acetyltransferase: argJ.

Arginine biosynthesis, ornithine => arginine (module M00844, complete in this genome)
1) Carbamoyl phosphate + L-Ornithine => L-Citrulline. Carbamoyl phosphate + L-Ornithine <=> Orthophosphate + L-Citrulline (R01398, EC 2.1.3.3). Catalysed by ornithine carbamoyltransferase: argF (BSUA_01224).
2) L-Citrulline + L-Aspartate => N-(L-Arginino)succinate. ATP + L-Citrulline + L-Aspartate <=> AMP + Diphosphate + N-(L-Arginino)succinate (R01954, EC 6.3.4.5). Catalysed by argininosuccinate synthase: argG (BSUA_03135).
3) N-(L-Arginino)succinate => L-Arginine + Fumarate. N-(L-Arginino)succinate <=> Fumarate + L-Arginine (R01086, EC 4.3.2.1). Catalysed by argininosuccinate lyase: argH (BSUA_03134).

Ornithine-ammonia cycle (module M00978, partly present)
1) Ammonia => L-Glutamine. ATP + L-Glutamate + Ammonia <=> ADP + Orthophosphate + L-Glutamine (R00253, EC 6.3.1.2). Catalysed by glutamine synthetase: glnA (BSUA_01877).
2) L-Glutamine => Carbamoyl phosphate. 2 ATP + L-Glutamine + HCO3- + H2O <=> 2 ADP + Orthophosphate + L-Glutamate + Carbamoyl phosphate (R00575, EC 6.3.5.5). Catalysed by carbamoyl-phosphate synthase large subunit: carB (BSUA_01223), pyrAB (BSUA_01682); carbamoyl-phosphate synthase small subunit: carA (BSUA_01222), pyrAA (BSUA_01681).
3) Carbamoyl phosphate => L-Citrulline. Reaction R01398 (argF), as in step 1 of module M00844.
4) L-Citrulline => N-(L-Arginino)succinate. Reaction R01954 (argG), as in step 2 of module M00844.
5) N-(L-Arginino)succinate => L-Arginine. Reaction R01086 (argH), as in step 3 of module M00844.
6) L-Arginine => CO2 + Ammonia. Reaction R13308. No gene is listed for this step.

Further reactions
- N-Acetyl-L-citrulline => L-Citrulline. N-Acetyl-L-citrulline + H2O <=> Acetate + L-Citrulline (R09107, EC 3.5.1.16). Catalysed by acetylornithine deacetylase: yodQ.
- L-Arginine => L-Ornithine + Urea. L-Arginine + H2O <=> L-Ornithine + Urea (R00551, EC 3.5.3.1). Catalysed by arginase: argI (BSUA_04279).
- L-Glutamate <=> Ammonia. L-Glutamate + NAD+ + H2O <=> 2-Oxoglutarate + Ammonia + NADH + H+ (R00243, EC 1.4.1.2). Catalysed by glutamate dehydrogenase: gudB (BSUA_02465), rocG (BSUA_04015).
- L-Arginine <=> L-Citrulline. 2 L-Arginine + 3 Reduced flavodoxin + 4 Oxygen <=> 2 L-Citrulline + 2 Nitric oxide + 3 Oxidized flavodoxin + 4 H2O (R11711, EC 1.14.14.47). Catalysed by nitric-oxide synthase, bacterial: nosA (BSUA_00838).
- L-Glutamine => Ammonia. L-Glutamine + H2O <=> L-Glutamate + Ammonia (R00256, EC 3.5.1.2, 6.3.5.5). Catalysed by glutaminase: glsA (BSUA_00291), glsB (BSUA_01612); carbamoyl-phosphate synthase large subunit: carB, pyrAB; carbamoyl-phosphate synthase small subunit: carA, pyrAA; phosphoribosylformylglycinamidine synthase subunit PurQ / glutaminase: purQ (BSUA_00716).
- Urea => Ammonia + HCO3-. Urea + 2 H2O <=> HCO3- + 2 Ammonia (R13420, EC 3.5.1.5). Catalysed by urease subunit alpha: ureC (BSUA_03898); urease subunit beta: ureB (BSUA_03899); urease subunit gamma: ureA (BSUA_03900).
- 2-Oxoglutarate => L-Glutamate. L-Aspartate + 2-Oxoglutarate <=> Oxaloacetate + L-Glutamate (R00355, EC 2.6.1.1). Catalysed by aspartate aminotransferase: aspB (BSUA_02404); aspartate aminotransferase: yhdR (BSUA_01052).

Modules complete in this genome
- Ornithine biosynthesis, glutamate => ornithine (M00028)
- Arginine biosynthesis, ornithine => arginine (M00844)
